Path2Models BMID000000140412: Biosynthesis of unsaturated fatty acids
Organism: Escherichia coli O7:K1 (strain IAI39 / ExPEC)
10 reactions and 13 genes.
The model assigns no subsystems; reactions are grouped by the KEGG pathway of their KEGG reaction, so a group may be only a fragment of its pathway. Arrows are two-way because the pipeline did not curate directions.

reaction | equation | compartment | EC | gene rule | PMID
MNXR1839_i: R07765 | H(+) + NADH(2-) + (2E)-Octadecenoyl-[acp] ⇌ Octadecanoyl-[acyl-carrier protein] + NAD(+) | intracellular | 1.3.1.93 | ECIAI39_1630 | -
MNXR148_i: R07764 | H2O + (2E)-Octadecenoyl-[acp] ⇌ 3-Hydroxyoctadecanoyl-[acp] | intracellular | 4.2.1.134 | ECIAI39_0183 | -
MNXR192_i: R07763 | H(+) + 3-Oxostearoyl-[acp] + NADPH ⇌ 3-Hydroxyoctadecanoyl-[acp] + NADP(+) | intracellular | 1.1.1.100 | ECIAI39_2068 | -
MNXR60504_i: R07759 | H(+) + 3-oxooctadecanoyl-CoA(4-) + NADPH ⇌ 3-hydroxyoctadecanoyl-CoA(4-) + NADP(+) | intracellular | 1.1.1.-, 1.1.1.211, 1.1.1.330 | ECIAI39_2068 | -
MNXR36453_i: R07762 | CO(2) + 3-Oxostearoyl-[acp] + holo-[acyl-carrier protein] ⇌ carboxyacetyl-[acyl-carrier protein] + palmitoyl-[acyl-carrier protein] | intracellular | 2.3.1.179, 2.3.1.199, 2.3.1.41 | ECIAI39_2066 or ECIAI39_2472 | -
MNXR44311_i: R07951 | H2O + (2E,6Z,9Z,12Z,15Z,18Z)-Tetracosahexa-2,6,9,12,15,18-enoyl-CoA ⇌ (6Z,9Z,12Z,15Z,18Z)-3-Hydroxytetracosapenta-6,9,12,15,18-enoyl-CoA | intracellular | 4.2.1.- | ECIAI39_2493 or ECIAI39_3149 | -
MNXR1988_i: Palmitoyl-CoA hydrolase | H2O + palmitoyl-CoA ⇌ H(+) + palmitate + CoA | intracellular | 3.1.2.2, 3.1.2.22 | ECIAI39_1590 or ECIAI39_0221 or ECIAI39_1248 or MetaCyc_GJ8I_736_MONOMER or MetaCyc_GJ8I_1654_MONOMER or MetaCyc_GJ8I_2486_MONOMER | -
MNXR1990_i: Stearoyl-CoA hydrolase | H2O + stearoyl-CoA(4-) ⇌ H(+) + CoA + stearate | intracellular | 3.1.2.2, 3.1.2.20 | ECIAI39_0221 | -
MNXR1991_i: Oleoyl-CoA hydrolase | H2O + oleoyl-CoA(4-) ⇌ H(+) + CoA + oleate | intracellular | 3.1.2.-, 3.1.2.2, 3.1.2.20 | ECIAI39_0221 | -
MNXR44302_i: R07935 | H2O + (2E,6Z,9Z,12Z,15Z,18Z,21Z)-Tetracosahepta-2,6,9,12,15,18,21-enoyl- CoA ⇌ (6Z,9Z,12Z,15Z,18Z,21Z)-3-Hydroxytetracosahexa-6,9,12,15,18,21- enoyl-CoA | intracellular | 4.2.1.-, 4.2.1.74 | ECIAI39_2493 or ECIAI39_3149 | -